Carbon fixation pathways in prokaryotes in Pseudomonas fluorescens (strain Pf0-1)
Subsystem of Path2Models BMID000000141144, a genome-scale metabolic model of Pseudomonas fluorescens (strain Pf0-1). It holds 31 reactions and 82 genes.
The model assigns no subsystems; reactions are grouped by the KEGG pathway of their KEGG reaction, so a group may be only a fragment of its pathway. Arrows are two-way because the pipeline did not curate directions.

1. Succinate:CoA ligase (ADP-forming) (MNXR4958_i), EC 6.2.1.4, 6.2.1.5
   ADP + phosphate + succinyl-CoA(5-) ⇌ CoA + succinate(2-) + ATP  (intracellular)
   Genes: Pfl01_1617 or Pfl01_1618

2. Succinate:(acceptor) oxidoreductase (MNXR55430_i), EC 1.3.5.1, 1.3.99.1
   H(+) + succinate(2-) + FAD ⇌ H(+) + FADH2 + fumarate(2-)  (intracellular)
   Genes: Pfl01_1610 or Pfl01_1611 or Pfl01_1612 or Pfl01_1613

3. (S)-malate hydro-lyase (fumarate-forming) (MNXR2338_i), EC 4.2.1.2
   H2O + fumarate(2-) ⇌ (S)-malate  (intracellular)
   Genes: Pfl01_0849 or Pfl01_4093 or Pfl01_4452 or MetaCyc_GJBD_867_MONOMER or MetaCyc_GJBD_4147_MONOMER or MetaCyc_GJBD_4518_MONOMER

4. succinyl-CoA:malate CoA-transferase (MNXR14596_i), EC 2.8.3.-
   succinyl-CoA(5-) + (S)-malate ⇌ (S)-malyl-CoA + succinate(2-)  (intracellular)
   Genes: Pfl01_1617 or Pfl01_1618

5. (3S)-3-carboxy-3-hydroxypropanoyl-CoA glyoxylate-lyase (acetyl-CoA-forming) (MNXR7109_i), EC 4.1.3.24
   acetyl-CoA(4-) + glyoxylate ⇌ (S)-malyl-CoA  (intracellular)

6. (S)-malate:NAD+ oxidoreductase (MNXR3464_i), EC 1.1.1.299, 1.1.1.37, 1.1.1.38
   H(+) + NADH(2-) + oxaloacetate ⇌ NAD(+) + (S)-malate  (intracellular)
   Genes: MetaCyc_GJBD_2613_MONOMER

7. (S)-3-Hydroxybutanoyl-CoA:NAD+ oxidoreductase (MNXR2899_i), EC 1.1.1.157, 1.1.1.211, 1.1.1.35
   H(+) + NADH(2-) + acetoacetyl-CoA(4-) ⇌ (S)-3-hydroxybutanoyl-CoA(4-) + NAD(+)  (intracellular)
   Genes: Pfl01_1740 or Pfl01_2754 or Pfl01_3879 or Pfl01_5232

8. (S)-3-Hydroxybutanoyl-CoA hydro-lyase (MNXR1863_i), EC 4.2.1.-, 4.2.1.116, 4.2.1.17, 4.2.1.55
   H2O + crotonoyl-CoA(4-) ⇌ (S)-3-hydroxybutanoyl-CoA(4-)  (intracellular)
   Genes: Pfl01_1740 or Pfl01_1744 or Pfl01_2866 or Pfl01_2882 or Pfl01_3879 or MetaCyc_GJBD_1370_MONOMER or MetaCyc_GJBD_2910_MONOMER or MetaCyc_GJBD_3175_MONOMER or MetaCyc_GJBD_4003_MONOMER

9. 5-methyltetrahydrofolate:NAD+ oxidoreductase (MNXR3644_i), EC 1.5.1.20
   H(+) + NADH(2-) + (6R)-5,10-methylenetetrahydrofolate ⇌ 5-methyltetrahydrofolate(2-) + NAD(+)  (intracellular)
   Genes: Pfl01_5281 or MetaCyc_GJBD_5370_MONOMER

10. isocitrate hydro-lyase (cis-aconitate-forming) (MNXR30609_i), EC 4.2.1.3
   H2O + cis-aconitate(3-) ⇌ isocitrate(3-)  (intracellular)
   Genes: Pfl01_1766 or Pfl01_3395 or Pfl01_3890

11. Isocitrate:NADP+ oxidoreductase (decarboxylating) (MNXR31729_i), EC 1.1.1.42
   CO(2) + 2-oxoglutarate + NADPH ⇌ NADP(+) + isocitrate(3-)  (intracellular)
   Genes: Pfl01_3593 or Pfl01_3594

12. 3-oxopropanoate:NADP+ oxidoreductase (CoA-malonylating) (MNXR8994_i), EC 1.2.1.-, 1.2.1.18, 1.2.1.75
   H(+) + malonyl-CoA(5-) + NADPH ⇌ CoA + 3-oxopropanoate + NADP(+)  (intracellular)
   Genes: Pfl01_0686 or Pfl01_0695

13. 3-hydroxypropionate:NADP+ oxidoreductase (MNXR8993_i), EC 1.1.1.-, 1.1.1.298
   H(+) + 3-oxopropanoate + NADPH ⇌ NADP(+) + 3-hydroxypropanoate  (intracellular)
   Genes: MetaCyc_GJBD_567_MONOMER

14. 5,10-methylenetetrahydrofolate:NADP+ oxidoreductase (MNXR3642_i), EC 1.5.1.5
   (6R)-5,10-methylenetetrahydrofolate + NADP(+) ⇌ (6R)-5,10-methenyltetrahydrofolate + NADPH  (intracellular)
   Genes: Pfl01_3699 or MetaCyc_GJBD_3751_MONOMER

15. 5,10-Methenyltetrahydrofolate 5-hydrolase (decyclizing) (MNXR3641_i), EC 3.5.4.9, 6.3.4.3
   H2O + (6R)-5,10-methenyltetrahydrofolate ⇌ H(+) + 10-formyltetrahydrofolate(2-)  (intracellular)
   Genes: Pfl01_3699 or MetaCyc_GJBD_3751_MONOMER

16. Formate:tetrahydrofolate ligase (ADP-forming) (MNXR2319_i), EC 3.5.4.9, 6.3.4.3
   ATP + formate + (6S)-5,6,7,8-tetrahydrofolate ⇌ 10-formyltetrahydrofolate(2-) + ADP + phosphate  (intracellular)
   Genes: Pfl01_0613 or Pfl01_1014 or Pfl01_1632 or MetaCyc_GJBD_3751_MONOMER

17. formate:NADP+ oxidoreductase (MNXR6148_i), EC 1.2.1.2, 1.2.1.43
   formate + NADP(+) ⇌ CO(2) + NADPH  (intracellular)
   Genes: Pfl01_2697 or Pfl01_2698 or Pfl01_2699 or Pfl01_2700 or MetaCyc_GJBD_286_MONOMER or MetaCyc_GJBD_2187_MONOMER

18. phosphate:oxaloacetate carboxy-lyase (adding phosphate;phosphoenolpyruvate-forming) (MNXR4381_i), EC 4.1.1.31
   H(+) + oxaloacetate + phosphate ⇌ CO(2) + H2O + phosphoenolpyruvate  (intracellular)
   Genes: Pfl01_1069 or Pfl01_0268

19. pyruvate:ferredoxin 2-oxidoreductase (CoA-acetylating) (MNXR56605_i), EC 1.2.7.-, 1.2.7.1
   H(+) + CO(2) + reduced ferredoxin + acetyl-CoA(4-) ⇌ CoA + oxidized ferredoxin + pyruvate  (intracellular)
   Genes: Pfl01_0462 or Pfl01_0463 or Pfl01_1616 or Pfl01_3466 or Pfl01_5671

20. 2-oxoglutarate:ferredoxin oxidoreductase (decarboxylating) (MNXR3972_i), EC 1.2.7.3
   2 H(+) + CO(2) + 2 reduced ferredoxin + succinyl-CoA(5-) ⇌ CoA + 2 oxidized ferredoxin + 2-oxoglutarate  (intracellular)
   Genes: Pfl01_1614 or Pfl01_1615 or Pfl01_1616 or Pfl01_3466 or Pfl01_5671

21. Pyruvate:carbon-dioxide ligase (ADP-forming) (MNXR4112_i), EC 6.4.1.1
   pyruvate + ATP + bicarbonate ⇌ H(+) + oxaloacetate + ADP + phosphate  (intracellular)
   Genes: Pfl01_5639 or Pfl01_5640

22. acetyl-CoA:oxaloacetate C-acetyltransferase [(pro-S)-carboxymethyl-forming, ADP-phosphorylating] (MNXR389_i), EC 2.3.3.8, 4.1.3.6
   CoA + citrate + ATP ⇌ acetyl-CoA(4-) + oxaloacetate + ADP + phosphate  (intracellular)
   Genes: Pfl01_1609

23. Acetate:CoA ligase (AMP-forming) (MNXR453_i), EC 6.2.1.1
   diphosphate(3-) + AMP + acetyl-CoA(4-) ⇌ CoA + acetate + ATP  (intracellular)
   Genes: Pfl01_2870 or Pfl01_4293 or Pfl01_4814 or MetaCyc_GJBD_3128_MONOMER or MetaCyc_GJBD_4358_MONOMER or MetaCyc_GJBD_4889_MONOMER

24. ATP:acetate phosphotransferase (MNXR390_i), EC 2.7.2.1, 2.7.2.15
   acetyl phosphate(2-) + ADP ⇌ acetate + ATP  (intracellular)
   Genes: MetaCyc_GJBD_1033_MONOMER

25. Acetyl-CoA:acetyl-CoA C-acetyltransferase (MNXR341_i), EC 2.3.1.16, 2.3.1.9
   CoA + acetoacetyl-CoA(4-) ⇌ 2 acetyl-CoA(4-)  (intracellular)
   Genes: Pfl01_0656 or Pfl01_1739 or Pfl01_2074 or Pfl01_2868

26. acetyl-CoA:phosphate acetyltransferase (MNXR4502_i), EC 2.3.1.8
   CoA + acetyl phosphate(2-) ⇌ acetyl-CoA(4-) + phosphate  (intracellular)
   Genes: Pfl01_0880 or MetaCyc_GJBD_898_MONOMER

27. Acetyl-CoA:carbon-dioxide ligase (ADP-forming) (MNXR358_i), EC 6.4.1.2
   H(+) + malonyl-CoA(5-) + ADP + phosphate ⇌ acetyl-CoA(4-) + ATP + bicarbonate  (intracellular)
   Genes: Pfl01_0618 or Pfl01_0619 or Pfl01_1117 or Pfl01_1898

28. ATP:pyruvate,water phosphotransferase (MNXR4414_i), EC 2.7.9.2
   H2O + pyruvate + ATP ⇌ 2 H(+) + AMP + phosphoenolpyruvate + phosphate  (intracellular)
   Genes: Pfl01_1770 or Pfl01_1594 or Pfl01_4448 or MetaCyc_GJBD_1798_MONOMER

29. citrate hydro-lyase (cis-aconitate-forming) (MNXR443_i), EC 4.2.1.3, 4.2.1.4
   H2O + cis-aconitate(3-) ⇌ citrate  (intracellular)
   Genes: Pfl01_1766 or Pfl01_3395 or Pfl01_3890 or MetaCyc_GJBD_1794_MONOMER or MetaCyc_GJBD_3443_MONOMER or MetaCyc_GJBD_3939_MONOMER

30. Methylmalonyl-CoA epimerase (MNXR3601_i), EC 5.1.99.1
   (R)-methylmalonyl-CoA(5-) ⇌ (S)-methylmalonyl-CoA(5-)  (intracellular)
   Genes: Pfl01_2226

31. 3-Hydroxypropionyl-CoA hydro-lyase (MNXR4458_i), EC 4.2.1.116, 4.2.1.17
   H2O + acryloyl-CoA(4-) ⇌ 3-hydroxypropanoyl-CoA(4-)  (intracellular)
   Genes: Pfl01_1740 or Pfl01_1744 or Pfl01_2866 or Pfl01_2882 or Pfl01_3879